Pathway: Carbon metabolism - Corallococcus exiguus
KEGG pathway cexi01200
Organism: Corallococcus exiguus (Prokaryotes > Bacteria > Myxococcota > Corallococcus)
Genes are placed on KEGG's reference pathway by orthology. The organism may not use every step.
Class: Pathway map

[Pentose phosphate pathway (Pentose phosphate cycle) (module M00004, complete in this genome)]
(1) beta-D-Glucose 6-phosphate => D-Glucono-1,5-lactone 6-phosphate. beta-D-Glucose 6-phosphate + NADP+ <=> D-Glucono-1,5-lactone 6-phosphate + NADPH + H+ (R02736, EC 1.1.1.363, 1.1.1.49). Catalysed by glucose-6-phosphate 1-dehydrogenase: zwf (ACN6A2_12670). Alternatively: beta-D-Glucose 6-phosphate + NAD+ <=> D-Glucono-1,5-lactone 6-phosphate + NADH + H+ (R10907, EC 1.1.1.363). Catalysed by glucose-6-phosphate 1-dehydrogenase: zwf.
(2) D-Glucono-1,5-lactone 6-phosphate => 6-Phospho-D-gluconate. D-Glucono-1,5-lactone 6-phosphate + H2O <=> 6-Phospho-D-gluconate (R02035, EC 3.1.1.31). Catalysed by 6-phosphogluconolactonase: pgl (ACN6A2_12675).
(3) 6-Phospho-D-gluconate => D-Ribulose 5-phosphate. 6-Phospho-D-gluconate + NADP+ <=> D-Ribulose 5-phosphate + CO2 + NADPH + H+ (R01528, EC 1.1.1.44). Catalysed by 6-phosphogluconate dehydrogenase: gndA (ACN6A2_12680). Alternatively: 6-Phospho-D-gluconate + NAD+ <=> D-Ribulose 5-phosphate + CO2 + NADH + H+ (R10221, EC 1.1.1.343). Catalysed by 6-phosphogluconate dehydrogenase: gndA.
(4) D-Ribulose 5-phosphate <=> D-Xylulose 5-phosphate (R01529, EC 5.1.3.1). Catalysed by ribulose-phosphate 3-epimerase: rpe (ACN6A2_23535).
(5) From the product of step 3: D-Ribulose 5-phosphate <=> D-Ribose 5-phosphate. D-Ribose 5-phosphate <=> D-Ribulose 5-phosphate (R01056, EC 5.3.1.6). Catalysed by ribose 5-phosphate isomerase A: rpiA (ACN6A2_24940); ribose 5-phosphate isomerase B: rpiB (ACN6A2_03550).
(6) D-Ribose 5-phosphate + D-Xylulose 5-phosphate <=> Sedoheptulose 7-phosphate + D-Glyceraldehyde 3-phosphate. Sedoheptulose 7-phosphate + D-Glyceraldehyde 3-phosphate <=> D-Ribose 5-phosphate + D-Xylulose 5-phosphate (R01641, EC 2.2.1.1). Catalysed by transketolase: ACN6A2_06715, ACN6A2_06720, tkt (ACN6A2_18375), ACN6A2_24255.
(7) Sedoheptulose 7-phosphate + D-Glyceraldehyde 3-phosphate <=> D-Erythrose 4-phosphate + D-Fructose 6-phosphate (R08575, EC 2.2.1.2). Catalysed by transaldolase: tal (ACN6A2_24250), fsa (ACN6A2_25755).
(8) D-Erythrose 4-phosphate + D-Xylulose 5-phosphate <=> D-Fructose 6-phosphate + D-Glyceraldehyde 3-phosphate. D-Fructose 6-phosphate + D-Glyceraldehyde 3-phosphate <=> D-Erythrose 4-phosphate + D-Xylulose 5-phosphate (R01067, EC 2.2.1.1). Catalysed by transketolase: ACN6A2_06715, ACN6A2_06720, tkt, ACN6A2_24255.
(9) D-Fructose 6-phosphate <=> alpha-D-Glucose 6-phosphate. alpha-D-Glucose 6-phosphate <=> D-Fructose 6-phosphate (R13199, EC 5.3.1.9). Catalysed by glucose-6-phosphate isomerase: ACN6A2_20685.
(10) alpha-D-Glucose 6-phosphate <=> beta-D-Glucose 6-phosphate (R02739, EC 5.3.1.9). Catalysed by glucose-6-phosphate isomerase: ACN6A2_20685.

[Glycolysis (Embden-Meyerhof pathway), glucose => pyruvate (module M00001, complete in this genome)]
(1) alpha-D-Glucose => alpha-D-Glucose 6-phosphate. ATP + alpha-D-Glucose <=> ADP + alpha-D-Glucose 6-phosphate (R01786, EC 2.7.1.2). Catalysed by glucokinase: ACN6A2_12260, ACN6A2_22560.
(2) alpha-D-Glucose 6-phosphate <=> D-Fructose 6-phosphate. Reaction R13199 (ACN6A2_20685), as in step 9 of module M00004.
(3) D-Fructose 6-phosphate => D-Fructose 1,6-bisphosphate. ATP + D-Fructose 6-phosphate <=> ADP + D-Fructose 1,6-bisphosphate (R00756, EC 2.7.1.11). Catalysed by ATP-dependent phosphofructokinase / diphosphate-dependent phosphofructokinase: ACN6A2_23070, ACN6A2_37300.
(4) D-Fructose 1,6-bisphosphate <=> Glycerone phosphate + D-Glyceraldehyde 3-phosphate (R01068, EC 4.1.2.13). Catalysed by fructose-bisphosphate aldolase, class I: ACN6A2_34605; fructose-bisphosphate aldolase, class II: ACN6A2_00555; fructose-bisphosphate aldolase, class I: ACN6A2_38900.
(5) Glycerone phosphate <=> D-Glyceraldehyde 3-phosphate. D-Glyceraldehyde 3-phosphate <=> Glycerone phosphate (R01015, EC 5.3.1.1). Catalysed by triosephosphate isomerase (TIM): tpiA (ACN6A2_32325).
(6) D-Glyceraldehyde 3-phosphate <=> 3-Phospho-D-glyceroyl phosphate. D-Glyceraldehyde 3-phosphate + Orthophosphate + NAD+ <=> 3-Phospho-D-glyceroyl phosphate + NADH + H+ (R01061, EC 1.2.1.12). Catalysed by glyceraldehyde 3-phosphate dehydrogenase (phosphorylating): gap (ACN6A2_32315).
(7) 3-Phospho-D-glyceroyl phosphate <=> 3-Phospho-D-glycerate. ATP + 3-Phospho-D-glycerate <=> ADP + 3-Phospho-D-glyceroyl phosphate (R01512, EC 2.7.2.3). Catalysed by phosphoglycerate kinase: ACN6A2_32320.
(8) 3-Phospho-D-glycerate <=> 2-Phospho-D-glycerate. 2-Phospho-D-glycerate <=> 3-Phospho-D-glycerate (R01518, EC 5.4.2.11). Catalysed by 2,3-bisphosphoglycerate-dependent phosphoglycerate mutase: ACN6A2_06750; 2,3-bisphosphoglycerate-dependent phosphoglycerate mutase: ACN6A2_24095.
(9) 2-Phospho-D-glycerate <=> Phosphoenolpyruvate. 2-Phospho-D-glycerate <=> Phosphoenolpyruvate + H2O (R00658, EC 4.2.1.11). Catalysed by enolase 1/2/3: eno (ACN6A2_33915).
(10) Phosphoenolpyruvate => Pyruvate. ATP + Pyruvate <=> ADP + Phosphoenolpyruvate (R00200, EC 2.7.1.40). Catalysed by pyruvate kinase: pyk (ACN6A2_23525), pyk (ACN6A2_40150).

[Citrate cycle (TCA cycle, Krebs cycle) (module M00009, complete in this genome)]
(1) Acetyl-CoA + Oxaloacetate <=> Citrate. Citrate + CoA <=> Acetyl-CoA + H2O + Oxaloacetate (R00351, EC 2.3.3.1). Catalysed by citrate synthase: ACN6A2_20205, ACN6A2_28975, ACN6A2_40130.
(2) Citrate => Isocitrate. Citrate <=> cis-Aconitate + H2O (R01325, EC 4.2.1.3). Catalysed by aconitate hydratase A / 2-methylisocitrate dehydratase: acnA (ACN6A2_10935). Then: Isocitrate <=> cis-Aconitate + H2O (R01900, EC 4.2.1.3). Catalysed by aconitate hydratase A / 2-methylisocitrate dehydratase: acnA. Alternatively: Citrate <=> Isocitrate (R01324, EC 4.2.1.3). Catalysed by aconitate hydratase A / 2-methylisocitrate dehydratase: acnA.
(3) Isocitrate => 2-Oxoglutarate. Isocitrate + NADP+ <=> Oxalosuccinate + NADPH + H+ (R01899, EC 1.1.1.42). Catalysed by isocitrate dehydrogenase: icd (ACN6A2_40025). Then: Oxalosuccinate <=> 2-Oxoglutarate + CO2 (R00268, EC 1.1.1.42). Catalysed by isocitrate dehydrogenase: icd. Alternatively: Isocitrate + NADP+ <=> 2-Oxoglutarate + CO2 + NADPH + H+ (R00267, EC 1.1.1.42). Catalysed by isocitrate dehydrogenase: icd. Alternatively: Isocitrate + NAD+ <=> 2-Oxoglutarate + CO2 + NADH + H+ (R00709, EC 1.1.1.41). Catalysed by isocitrate dehydrogenase (NAD+): ACN6A2_23280.
(4) 2-Oxoglutarate + Enzyme N6-(lipoyl)lysine => [Dihydrolipoyllysine-residue succinyltransferase] S-succinyldihydrolipoyllysine. 2-Oxoglutarate + Thiamin diphosphate <=> 3-Carboxy-1-hydroxypropyl-ThPP + CO2 (R00621, EC 1.2.4.2). Catalysed by 2-oxoglutarate dehydrogenase E1 component: ACN6A2_25300. Then: 3-Carboxy-1-hydroxypropyl-ThPP + Enzyme N6-(lipoyl)lysine <=> [Dihydrolipoyllysine-residue succinyltransferase] S-succinyldihydrolipoyllysine + Thiamin diphosphate (R03316, EC 1.2.4.2). Catalysed by 2-oxoglutarate dehydrogenase E1 component: ACN6A2_25300. Alternatively: 2-Oxoglutarate + Enzyme N6-(lipoyl)lysine <=> [Dihydrolipoyllysine-residue succinyltransferase] S-succinyldihydrolipoyllysine + CO2 (R01700, EC 1.2.4.2). Catalysed by 2-oxoglutarate dehydrogenase E1 component: ACN6A2_25300.
(5) [Dihydrolipoyllysine-residue succinyltransferase] S-succinyldihydrolipoyllysine => Succinyl-CoA + Enzyme N6-(dihydrolipoyl)lysine. Succinyl-CoA + Enzyme N6-(dihydrolipoyl)lysine <=> CoA + [Dihydrolipoyllysine-residue succinyltransferase] S-succinyldihydrolipoyllysine (R02570, EC 2.3.1.61). Catalysed by 2-oxoglutarate dehydrogenase E2 component (dihydrolipoamide succinyltransferase): odhB (ACN6A2_25295).
(6) Enzyme N6-(dihydrolipoyl)lysine => Enzyme N6-(lipoyl)lysine. Enzyme N6-(dihydrolipoyl)lysine + NAD+ <=> Enzyme N6-(lipoyl)lysine + NADH + H+ (R07618, EC 1.8.1.4). Catalysed by dihydrolipoyl dehydrogenase: ACN6A2_28275, lpdA (ACN6A2_36290).
(7) Succinyl-CoA <=> Succinate. ATP + Succinate + CoA <=> ADP + Orthophosphate + Succinyl-CoA (R00405, EC 6.2.1.5). Catalysed by succinyl-CoA synthetase alpha subunit: sucD (ACN6A2_40000); succinyl-CoA synthetase beta subunit: sucC (ACN6A2_40005).
(8) Succinate <=> Fumarate. Quinone + Succinate <=> Hydroquinone + Fumarate (R02164, EC 1.3.5.1). Catalysed by succinate dehydrogenase flavoprotein subunit: sdhA (ACN6A2_40015); succinate dehydrogenase iron-sulfur subunit: sdhB (ACN6A2_40010); succinate dehydrogenase cytochrome b subunit: ACN6A2_12120.
(9) Fumarate <=> (S)-Malate. (S)-Malate <=> Fumarate + H2O (R01082, EC 4.2.1.2). Catalysed by fumarate hydratase, class I: ACN6A2_02905; fumarate hydratase, class II: fumC (ACN6A2_22855).
(10) (S)-Malate <=> Oxaloacetate. (S)-Malate + NAD+ <=> Oxaloacetate + NADH + H+ (R00342, EC 1.1.1.37). Catalysed by malate dehydrogenase: mdh (ACN6A2_40020).

[Glyoxylate cycle (module M00012, complete in this genome)]
(1) Acetyl-CoA + Oxaloacetate <=> Citrate. Reaction R00351 (ACN6A2_20205, ACN6A2_28975, ACN6A2_40130), as in step 1 of module M00009.
(2) Citrate => cis-Aconitate. Reaction R01325 (acnA), as in step 2 of module M00009.
(3) cis-Aconitate => Isocitrate. Reaction R01900 (acnA), as in step 2 of module M00009.
(4) Isocitrate => Glyoxylate. Isocitrate <=> Succinate + Glyoxylate (R00479, EC 4.1.3.1). Catalysed by isocitrate/methylisocitrate lyase: aceA (ACN6A2_22820).
(5) Acetyl-CoA + Glyoxylate <=> (S)-Malate. (S)-Malate + CoA <=> Acetyl-CoA + H2O + Glyoxylate (R00472, EC 2.3.3.9). Catalysed by malate synthase: aceB (ACN6A2_22825).
(6) (S)-Malate <=> Oxaloacetate. Reaction R00342 (mdh), as in step 10 of module M00009.

[Glycine cleavage system (module M00621, complete in this genome)]
(1) Glycine + Lipoylprotein <=> [Protein]-S8-aminomethyldihydrolipoyllysine + CO2 (R03425, EC 1.4.4.2). Catalysed by glycine cleavage system P protein (glycine dehydrogenase): gcvP (ACN6A2_33475).
(2) [Protein]-S8-aminomethyldihydrolipoyllysine + Tetrahydrofolate <=> Dihydrolipoylprotein + 5,10-Methylenetetrahydrofolate + Ammonia (R04125, EC 2.1.2.10). Catalysed by glycine cleavage system T protein (aminomethyltransferase): gcvT (ACN6A2_33465).
(3) Dihydrolipoylprotein => Lipoylprotein. Dihydrolipoylprotein + NAD+ <=> Lipoylprotein + NADH + H+ (R03815, EC 1.8.1.4). Catalysed by dihydrolipoyl dehydrogenase: ACN6A2_28275, lpdA.
(4) From the substrate of step 2: Glycine + Tetrahydrofolate => Ammonia + 5,10-Methylenetetrahydrofolate. Glycine + Tetrahydrofolate + NAD+ <=> 5,10-Methylenetetrahydrofolate + Ammonia + CO2 + NADH + H+ (R01221, EC 1.4.1.27). Catalysed by glycine cleavage system P protein (glycine dehydrogenase): gcvP; dihydrolipoyl dehydrogenase: ACN6A2_28275, lpdA; glycine cleavage system T protein (aminomethyltransferase): gcvT; glycine cleavage system H protein: gcvH (ACN6A2_33470).

[Serine biosynthesis, glycerate-3P => serine (module M00020, complete in this genome)]
(1) 3-Phospho-D-glycerate => 3-Phosphonooxypyruvate. 3-Phospho-D-glycerate + NAD+ <=> 3-Phosphonooxypyruvate + NADH + H+ (R01513, EC 1.1.1.95). Catalysed by D-3-phosphoglycerate dehydrogenase / 2-oxoglutarate reductase: serA (ACN6A2_23165).
(2) 3-Phosphonooxypyruvate => O-Phospho-L-serine. O-Phospho-L-serine + 2-Oxoglutarate <=> 3-Phosphonooxypyruvate + L-Glutamate (R04173, EC 2.6.1.52). Catalysed by phosphoserine aminotransferase: serC (ACN6A2_00105).
(3) O-Phospho-L-serine => L-Serine. O-Phospho-L-serine + H2O <=> L-Serine + Orthophosphate (R00582, EC 3.1.3.3). Catalysed by phosphoserine phosphatase: serB (ACN6A2_12045).

[Cysteine biosynthesis, serine => cysteine (module M00021, complete in this genome)]
(1) L-Serine => O-Acetyl-L-serine. L-Serine + Acetyl-CoA <=> O-Acetyl-L-serine + CoA (R00586, EC 2.3.1.30). Catalysed by serine O-acetyltransferase: ACN6A2_00080, ACN6A2_01880, epsC (ACN6A2_09215), epsC (ACN6A2_17775), ACN6A2_26600, ACN6A2_26630.
(2) O-Acetyl-L-serine + Hydrogen sulfide => L-Cysteine. O-Acetyl-L-serine + Hydrogen sulfide <=> L-Cysteine + Acetate (R00897, EC 2.5.1.47). Catalysed by cysteine synthase: ACN6A2_12570.

[Reductive pentose phosphate cycle (Calvin cycle) (module M00165, partly present)]
(1) CO2 + D-Ribulose 1,5-bisphosphate => 3-Phospho-D-glycerate. Reaction R00024. No gene is listed for this step.
(2) 3-Phospho-D-glycerate <=> 3-Phospho-D-glyceroyl phosphate. Reaction R01512 (ACN6A2_32320), as in step 7 of module M00001.
(3) 3-Phospho-D-glyceroyl phosphate <=> D-Glyceraldehyde 3-phosphate. Reaction R01061 (gap), as in step 6 of module M00001.
(4) D-Glyceraldehyde 3-phosphate <=> Glycerone phosphate. Reaction R01015 (tpiA), as in step 5 of module M00001.
(5) D-Glyceraldehyde 3-phosphate + Glycerone phosphate <=> D-Fructose 1,6-bisphosphate. Reaction R01068 (ACN6A2_34605, ACN6A2_00555, ACN6A2_38900), as in step 4 of module M00001.
(6) D-Fructose 1,6-bisphosphate => D-Fructose 6-phosphate. D-Fructose 1,6-bisphosphate + H2O <=> D-Fructose 6-phosphate + Orthophosphate (R00762, EC 3.1.3.11). Catalysed by fructose-1,6-bisphosphatase II: glpX (ACN6A2_33895).
(7) D-Fructose 6-phosphate + D-Glyceraldehyde 3-phosphate <=> D-Erythrose 4-phosphate + D-Xylulose 5-phosphate. Reaction R01067 (ACN6A2_06715, ACN6A2_06720, tkt, ACN6A2_24255), as in step 8 of module M00004.
(8) D-Erythrose 4-phosphate + Glycerone phosphate => Sedoheptulose 1,7-bisphosphate. Sedoheptulose 1,7-bisphosphate <=> Glycerone phosphate + D-Erythrose 4-phosphate (R01829, EC 4.1.2.13). Catalysed by fructose-bisphosphate aldolase, class I: ACN6A2_34605; fructose-bisphosphate aldolase, class II: ACN6A2_00555; fructose-bisphosphate aldolase, class I: ACN6A2_38900.
(9) From the product of step 7: D-Erythrose 4-phosphate + D-Fructose 6-phosphate <=> Sedoheptulose 7-phosphate + D-Glyceraldehyde 3-phosphate. Reaction R08575 (tal, fsa), as in step 7 of module M00004.
(10) From the product of step 8: Sedoheptulose 1,7-bisphosphate => Sedoheptulose 7-phosphate. Reaction R01845. No gene is listed for this step.
(11) Sedoheptulose 7-phosphate + D-Glyceraldehyde 3-phosphate <=> D-Ribose 5-phosphate + D-Xylulose 5-phosphate. Reaction R01641 (ACN6A2_06715, ACN6A2_06720, tkt, ACN6A2_24255), as in step 6 of module M00004.
(12) D-Ribose 5-phosphate <=> D-Ribulose 5-phosphate. Reaction R01056 (rpiA, rpiB), as in step 5 of module M00004.
(13) From the product of step 11: D-Xylulose 5-phosphate <=> D-Ribulose 5-phosphate. Reaction R01529 (rpe), as in step 4 of module M00004.
(14) D-Ribulose 5-phosphate => D-Ribulose 1,5-bisphosphate. Reaction R01523. No gene is listed for this step.

[Reductive citrate cycle (Arnon-Buchanan cycle) (module M00173, partly present)]
(1) Acetyl-CoA <=> Pyruvate. Reaction R01196 or R10866. No gene is listed for this step.
(2) Pyruvate => Phosphoenolpyruvate. ATP + Pyruvate + H2O <=> AMP + Phosphoenolpyruvate + Orthophosphate (R00199, EC 2.7.9.2). Catalysed by pyruvate, water dikinase: ppsA (ACN6A2_24320).
(3) Phosphoenolpyruvate => Oxaloacetate. Orthophosphate + Oxaloacetate <=> H2O + Phosphoenolpyruvate + CO2 (R00345, EC 4.1.1.31). Catalysed by phosphoenolpyruvate carboxylase: ACN6A2_41405.
* Alternative to steps 2-3: Pyruvate => Oxaloacetate. ATP + Pyruvate + HCO3- <=> ADP + Orthophosphate + Oxaloacetate (R00344, EC 6.4.1.1). Catalysed by pyruvate carboxylase subunit A: ACN6A2_27785.
(4) Oxaloacetate <=> (S)-Malate. Reaction R00342 (mdh), as in step 10 of module M00009.
(5) (S)-Malate <=> Fumarate. Reaction R01082 (ACN6A2_02905, fumC), as in step 9 of module M00009.
(6) Fumarate <=> Succinate. Reaction R02164 (sdhA, sdhB, ACN6A2_12120), as in step 8 of module M00009.
(7) Succinate <=> Succinyl-CoA. Reaction R00405 (sucD, sucC), as in step 7 of module M00009.
(8) Succinyl-CoA <=> 2-Oxoglutarate. Reaction R01197. No gene is listed for this step.
(9) 2-Oxoglutarate <=> Isocitrate. Reaction R00267 (icd), as in step 3 of module M00009.
(10) Isocitrate => cis-Aconitate. Reaction R01900 (acnA), as in step 2 of module M00009.
(11) cis-Aconitate => Citrate. Reaction R01325 (acnA), as in step 2 of module M00009.
(12) Citrate => (3S)-Citryl-CoA. Reaction R01322. No gene is listed for this step.
(13) (3S)-Citryl-CoA => Oxaloacetate + Acetyl-CoA. Reaction R00354. No gene is listed for this step.

[Photorespiration (module M00532, partly present)]
(1) D-Ribulose 1,5-bisphosphate => 2-Phosphoglycolate + 3-Phospho-D-glycerate. Reaction R03140. No gene is listed for this step.
(2) 2-Phosphoglycolate => Glycolate. Reaction R01334. No gene is listed for this step.
(3) Glycolate + Oxygen => Glyoxylate + Hydrogen peroxide. Reaction R00475. No gene is listed for this step.
(4) Hydrogen peroxide => Oxygen. 2 Hydrogen peroxide <=> Oxygen + 2 H2O (R00009, EC 1.11.1.6). Catalysed by catalase: ACN6A2_11900, ACN6A2_35145.
(5) From the product of step 3: Glyoxylate + L-Glutamate => 2-Oxoglutarate + Glycine. Glycine + 2-Oxoglutarate <=> Glyoxylate + L-Glutamate (R00372, EC 2.6.1.44). Catalysed by alanine-glyoxylate transaminase / serine-glyoxylate transaminase / serine-pyruvate transaminase: ACN6A2_19210.
* Alternative to step 5: Glyoxylate => Glycine. L-Alanine + Glyoxylate <=> Pyruvate + Glycine (R00369, EC 2.6.1.44). Catalysed by alanine-glyoxylate transaminase / serine-glyoxylate transaminase / serine-pyruvate transaminase: ACN6A2_19210.
(6) Glycine => L-Serine. 5,10-Methylenetetrahydrofolate + Glycine + H2O <=> Tetrahydrofolate + L-Serine (R00945, EC 2.1.2.1). Catalysed by glycine hydroxymethyltransferase: glyA (ACN6A2_03545).
(7) L-Serine + Glyoxylate <=> Hydroxypyruvate + Glycine (R00588, EC 2.6.1.45). Catalysed by alanine-glyoxylate transaminase / serine-glyoxylate transaminase / serine-pyruvate transaminase: ACN6A2_19210.
(8) Hydroxypyruvate => D-Glycerate. Reaction R01388 or R01392. No gene is listed for this step.
(9) D-Glycerate => 3-Phospho-D-glycerate. Reaction R01514. No gene is listed for this step.
(10) From the product of step 7: Glycine => Ammonia. Reaction R01221 (gcvP, ACN6A2_28275, lpdA, gcvT, gcvH), as in step 4 of module M00621.

[Further reactions]
* Acetyl-CoA => Malonyl-CoA. ATP + Acetyl-CoA + HCO3- <=> ADP + Orthophosphate + Malonyl-CoA (R00742, EC 6.4.1.2). Catalysed by acetyl-CoA carboxylase, biotin carboxylase subunit: ACN6A2_11830, accC (ACN6A2_26890); acetyl-CoA carboxylase carboxyl transferase subunit alpha: ACN6A2_37195; acetyl-CoA carboxylase carboxyl transferase subunit beta: accD (ACN6A2_31910); acetyl-CoA carboxylase biotin carboxyl carrier protein: accB (ACN6A2_26885), ACN6A2_27790.
* 3-Hydroxypropionyl-CoA => Propenoyl-CoA. 3-Hydroxypropionyl-CoA <=> Propenoyl-CoA + H2O (R03045, EC 4.2.1.17). Catalysed by 3-hydroxyacyl-CoA dehydrogenase / enoyl-CoA hydratase / 3-hydroxybutyryl-CoA epimerase: fadJ (ACN6A2_06055), ACN6A2_06205.
* Propenoyl-CoA => Propanoyl-CoA. Propanoyl-CoA + NADP+ <=> Propenoyl-CoA + NADPH + H+ (R00919, EC 1.3.1.84). Catalysed by acryloyl-coenzyme A reductase: ACN6A2_35800.
* Propanoyl-CoA => (S)-Methylmalonyl-CoA. ATP + Propanoyl-CoA + HCO3- <=> ADP + Orthophosphate + (S)-Methylmalonyl-CoA (R01859, EC 6.4.1.3). Catalysed by propionyl-CoA carboxylase beta subunit: ACN6A2_11820.
* (R)-Methylmalonyl-CoA <=> Succinyl-CoA (R00833, EC 5.4.99.2). Catalysed by methylmalonyl-CoA mutase: scpA (ACN6A2_24720), ACN6A2_24725.
* Crotonoyl-CoA <=> (S)-3-Hydroxybutanoyl-CoA. (S)-3-Hydroxybutanoyl-CoA <=> Crotonoyl-CoA + H2O (R03026, EC 4.2.1.150, 4.2.1.17). Catalysed by short-chain-enoyl-CoA hydratase: ACN6A2_38570, ACN6A2_38845; 3-hydroxyacyl-CoA dehydrogenase / enoyl-CoA hydratase / 3-hydroxybutyryl-CoA epimerase: fadJ, ACN6A2_06205.
* (S)-3-Hydroxybutanoyl-CoA <=> Acetoacetyl-CoA. (S)-3-Hydroxybutanoyl-CoA + NAD+ <=> Acetoacetyl-CoA + NADH + H+ (R01975, EC 1.1.1.35). Catalysed by 3-hydroxyacyl-CoA dehydrogenase / enoyl-CoA hydratase / 3-hydroxybutyryl-CoA epimerase: fadJ, ACN6A2_06205; 3-hydroxyacyl-CoA dehydrogenase: ACN6A2_00115, ACN6A2_05160.
* Acetoacetyl-CoA <=> Acetyl-CoA. 2 Acetyl-CoA <=> CoA + Acetoacetyl-CoA (R00238, EC 2.3.1.9). Catalysed by acetyl-CoA C-acetyltransferase: ACN6A2_06200, ACN6A2_08610, ACN6A2_24420, ACN6A2_38600.
* Acetoacetyl-CoA <=> (R)-3-Hydroxybutanoyl-CoA. (R)-3-Hydroxybutanoyl-CoA + NADP+ <=> Acetoacetyl-CoA + NADPH + H+ (R01977, EC 1.1.1.36). Catalysed by acetoacetyl-CoA reductase: phbB (ACN6A2_34495).
* Acetate <=> Acetyl phosphate. ATP + Acetate <=> ADP + Acetyl phosphate (R00315, EC 2.7.2.1). Catalysed by acetate kinase: ACN6A2_32705.
* Acetate => Acetyl-CoA. ATP + Acetate + CoA <=> AMP + Diphosphate + Acetyl-CoA (R00235, EC 6.2.1.1). Catalysed by acetyl-CoA synthetase: ACN6A2_12685, acs (ACN6A2_26240), acs (ACN6A2_30935).
* Formate + Tetrahydrofolate => 10-Formyltetrahydrofolate. Tetrahydrofolate + Formate + ATP <=> ADP + Orthophosphate + 10-Formyltetrahydrofolate (R00943, EC 6.3.4.3). Catalysed by formate--tetrahydrofolate ligase: ACN6A2_18840.
* 10-Formyltetrahydrofolate => 5,10-Methenyltetrahydrofolate. 5,10-Methenyltetrahydrofolate + H2O <=> 10-Formyltetrahydrofolate + H+ (R01655, EC 3.5.4.9). Catalysed by methylenetetrahydrofolate dehydrogenase (NADP+) / methenyltetrahydrofolate cyclohydrolase: folD (ACN6A2_33345).
* 5,10-Methenyltetrahydrofolate => 5,10-Methylenetetrahydrofolate. 5,10-Methylenetetrahydrofolate + NADP+ <=> 5,10-Methenyltetrahydrofolate + NADPH (R01220, EC 1.5.1.5). Catalysed by methylenetetrahydrofolate dehydrogenase (NADP+) / methenyltetrahydrofolate cyclohydrolase: folD.
* 5,10-Methylenetetrahydrofolate => 5-Methyltetrahydrofolate. 5-Methyltetrahydrofolate + NAD+ <=> 5,10-Methylenetetrahydrofolate + NADH + H+ (R07168, EC 1.5.1.54). Catalysed by methylenetetrahydrofolate reductase (NADH): metF (ACN6A2_33460).
* Propanoyl-CoA => Propenoyl-CoA. Electron-transferring flavoprotein + Propanoyl-CoA <=> Reduced electron-transferring flavoprotein + Propenoyl-CoA (R04432, EC 1.3.8.1). Catalysed by butyryl-CoA dehydrogenase: ACN6A2_38580, ACN6A2_38590, ACN6A2_38830.
* Propanoyl-CoA => Propenoyl-CoA. Propanoyl-CoA + Oxygen <=> Propenoyl-CoA + Hydrogen peroxide (R12356, EC 1.3.3.6). Catalysed by acyl-CoA oxidase: ACN6A2_22900.
* 3-Oxopropanoate => Acetyl-CoA. 3-Oxopropanoate + CoA + NAD+ <=> Acetyl-CoA + CO2 + NADH + H+ (R00705, EC 1.2.1.18, 1.2.1.27). Catalysed by malonate-semialdehyde dehydrogenase (acetylating) / methylmalonate-semialdehyde dehydrogenase: mmsA (ACN6A2_17000).
* 3-Oxopropanoate => Acetyl-CoA. 3-Oxopropanoate + CoA + NADP+ <=> Acetyl-CoA + CO2 + NADPH + H+ (R00706, EC 1.2.1.18). Catalysed by malonate-semialdehyde dehydrogenase (acetylating) / methylmalonate-semialdehyde dehydrogenase: mmsA.
* D-Ribose 5-phosphate <=> 5-Phospho-alpha-D-ribose 1-diphosphate. ATP + D-Ribose 5-phosphate <=> AMP + 5-Phospho-alpha-D-ribose 1-diphosphate (R01049, EC 2.7.6.1). Catalysed by ribose-phosphate pyrophosphokinase: ACN6A2_04880, ACN6A2_16190.
* 2-Oxoglutarate <=> L-Glutamate. L-Glutamate + NADP+ + H2O <=> 2-Oxoglutarate + Ammonia + NADPH + H+ (R00248, EC 1.4.1.3). Catalysed by glutamate dehydrogenase (NAD(P)+): ACN6A2_26140, ACN6A2_35385.
* (Z)-But-2-ene-1,2,3-tricarboxylate <=> (2S,3R)-3-Hydroxybutane-1,2,3-tricarboxylate. (2S,3R)-3-Hydroxybutane-1,2,3-tricarboxylate <=> (Z)-But-2-ene-1,2,3-tricarboxylate + H2O (R04425, EC 4.2.1.99). Catalysed by aconitate hydratase A / 2-methylisocitrate dehydratase: acnA.
* Pyruvate => Acetyl-CoA. Pyruvate + CoA + NAD+ <=> Acetyl-CoA + CO2 + NADH + H+ (R00209, EC 1.2.1.104). Catalysed by pyruvate dehydrogenase E1 component subunit alpha: pdhA (ACN6A2_31675); pyruvate dehydrogenase E1 component subunit beta: ACN6A2_31680; dihydrolipoyl dehydrogenase: ACN6A2_28275, lpdA; pyruvate dehydrogenase E2 component (dihydrolipoyllysine-residue acetyltransferase): ACN6A2_31685, ACN6A2_36345.
* Succinate semialdehyde <=> 4-Hydroxybutanoic acid. 4-Hydroxybutanoic acid + NAD+ <=> Succinate semialdehyde + NADH + H+ (R01644, EC 1.1.1.61). Catalysed by 4-hydroxybutyrate dehydrogenase: ACN6A2_27620.
* Butanoyl-CoA => Crotonoyl-CoA. Butanoyl-CoA + FAD <=> FADH2 + Crotonoyl-CoA (R01175, EC 1.3.3.6, 1.3.8.1). Catalysed by acyl-CoA oxidase: ACN6A2_22900; butyryl-CoA dehydrogenase: ACN6A2_38580, ACN6A2_38590, ACN6A2_38830.
* (S)-3-Hydroxybutanoyl-CoA <=> Acetoacetyl-CoA. (S)-3-Hydroxybutanoyl-CoA + NADP+ <=> Acetoacetyl-CoA + NADPH + H+ (R01976, EC 1.1.1.157). Catalysed by 3-hydroxybutyryl-CoA dehydrogenase: ACN6A2_23925, ACN6A2_38565.
* D-Glyceraldehyde 3-phosphate => 3-Phospho-D-glycerate. D-Glyceraldehyde 3-phosphate + NADP+ + H2O <=> 3-Phospho-D-glycerate + NADPH + H+ (R01058, EC 1.2.1.9). Catalysed by glyceraldehyde-3-phosphate dehydrogenase (NADP+): ACN6A2_10115.
* 2-Oxoglutarate => Succinyl-CoA. 2-Oxoglutarate + CoA + NAD+ <=> Succinyl-CoA + CO2 + NADH + H+ (R08549, EC 1.2.1.105). Catalysed by 2-oxoglutarate dehydrogenase E1 component: ACN6A2_25300; dihydrolipoyl dehydrogenase: ACN6A2_28275, lpdA; 2-oxoglutarate dehydrogenase E2 component (dihydrolipoamide succinyltransferase): odhB.
* alpha-D-Glucose 6-phosphate <=> beta-D-Fructose 6-phosphate (R02740, EC 5.3.1.9). Catalysed by glucose-6-phosphate isomerase: ACN6A2_20685.
* L-Serine => Ammonia + Pyruvate. L-Serine <=> Pyruvate + Ammonia (R00220, EC 4.3.1.17, 4.3.1.19). Catalysed by L-serine dehydratase: ACN6A2_24895; threonine dehydratase: ACN6A2_26135; L-serine/L-threonine ammonia-lyase: ACN6A2_07920.
* Formate => CO2. Formate + NAD+ <=> H+ + CO2 + NADH (R00519, EC 1.17.1.9). Catalysed by formate dehydrogenase major subunit: fdh (ACN6A2_17920), fdhF (ACN6A2_39530); formate dehydrogenase iron-sulfur subunit: ACN6A2_17915.
* D-Gluconic acid => 6-Phospho-D-gluconate. ATP + D-Gluconic acid <=> ADP + 6-Phospho-D-gluconate (R01737, EC 2.7.1.12). Catalysed by gluconokinase: ACN6A2_14610.
* Formaldehyde => Formate. S-Formylglutathione + H2O <=> Formate + Glutathione (R00527, EC 3.1.2.12). Catalysed by S-formylglutathione hydrolase: fghA (ACN6A2_37060).
* Formaldehyde => Formate. Formaldehyde + NAD+ + H2O <=> Formate + NADH + H+ (R00604, EC 1.2.1.46). Catalysed by glutathione-independent formaldehyde dehydrogenase: ACN6A2_32520.
* Formaldehyde => Formate. S-(Hydroxymethyl)glutathione + NAD+ <=> S-Formylglutathione + NADH + H+ (R06983, EC 1.1.1.284). Catalysed by S-(hydroxymethyl)glutathione dehydrogenase / alcohol dehydrogenase: ACN6A2_37065.
* Links beta-D-Glucose and D-Glucono-1,5-lactone. beta-D-Glucose + NAD+ <=> D-Glucono-1,5-lactone + NADH + H+ (R01520, EC 1.1.1.47). Catalysed by glucose 1-dehydrogenase: ACN6A2_23900.
* Links beta-D-Glucose and D-Glucono-1,5-lactone. beta-D-Glucose + NADP+ <=> D-Glucono-1,5-lactone + NADPH + H+ (R01521, EC 1.1.1.47). Catalysed by glucose 1-dehydrogenase: ACN6A2_23900.

[Other genes on the map]
* ACN6A2_17255: glucose 1-dehydrogenase [K22969; EC 1.1.1.47]

[Modules complete in this genome]
* Serine biosynthesis, glycerate-3P => serine (M00020)
* Cysteine biosynthesis, serine => cysteine (M00021)
* Citrate cycle, first carbon oxidation, oxaloacetate => 2-oxoglutarate (M00010)
* Citrate cycle, second carbon oxidation, 2-oxoglutarate => oxaloacetate (M00011)
* Glyoxylate cycle (M00012)
* Glycolysis, core module involving three-carbon compounds (M00002)
* Pentose phosphate pathway (Pentose phosphate cycle) (M00004)
* PRPP biosynthesis, ribose-5P => PRPP (M00005)
* Pentose phosphate pathway, oxidative phase, glucose-6P => ribulose-5P (M00006)
* Glycolysis (Embden-Meyerhof pathway), glucose => pyruvate (M00001)
* Pentose phosphate pathway, non-oxidative phase, fructose-6P => ribose-5P (M00007)
* Citrate cycle (TCA cycle, Krebs cycle) (M00009)
* Glycine cleavage system (M00621)
* CAM (Crassulacean acid metabolism), dark (M00168)
* Pyruvate oxidation, pyruvate => acetyl-CoA (M00307)
